iFF708 (Sophlechim/Modelagem-in-silico-de-plataformas-microbianas-em-escala-gen-mica): Fatty acid degradation
Organism: Saccharomyces cerevisiae S288C
5 reactions and 3 genes.

- NAD(+)_C21H27N7O14P2 + (3S)-3-hydroxyacyl-CoA_C24H39N7O18P3SR <=> 3-oxoacyl-CoAs_C24H37N7O18P3SR + NADH_C21H29N7O14P2 in the cytosol. D-3-hydroxyacyl-CoA dehydrogenase (EC 1.1.1.-), encoded by FOX2.
- 3-oxoacyl-CoAs_C24H37N7O18P3SR + coenzyme A_C21H36N7O16P3S => acetyl-CoA_C23H38N7O17P3S + acyl CoAs in the cytosol. 3-ketoacyl-CoA thiolase, peroxisomal (EC 2.3.1.16), encoded by POT1.
- 7 FAD_C27H33N9O15P2 [mitochondrion] + myristic acid_C14H28O2 [cytosol] + 7 NAD(+)_C21H27N7O14P2 [cytosol] + 7 coenzyme A_C21H36N7O16P3S [cytosol] + ATP_C10H16N5O13P3 [cytosol] => 7 FADH2_C27H35N9O15P2 [mitochondrion] + diphosphate_H4O7P2 [cytosol] + 7 acetyl-CoA_C23H38N7O17P3S [cytosol] + 7 NADH_C21H29N7O14P2 [cytosol] + AMP_C10H14N5O7P [cytosol]. Grouped fatty acid degradation, encoded by (POX1 and FOX2) and POT1.
- 8 FAD_C27H33N9O15P2 [mitochondrion] + 8 NAD(+)_C21H27N7O14P2 [cytosol] + 8 coenzyme A_C21H36N7O16P3S [cytosol] + ATP_C10H16N5O13P3 [cytosol] + palmitic acid_C16H32O2 [cytosol] => 8 FADH2_C27H35N9O15P2 [mitochondrion] + diphosphate_H4O7P2 [cytosol] + 8 acetyl-CoA_C23H38N7O17P3S [cytosol] + 8 NADH_C21H29N7O14P2 [cytosol] + AMP_C10H14N5O7P [cytosol]. Grouped fatty acid degradation, encoded by (POX1 and FOX2) and POT1.
- 9 FAD_C27H33N9O15P2 [mitochondrion] + 9 NAD(+)_C21H27N7O14P2 [cytosol] + 9 coenzyme A_C21H36N7O16P3S [cytosol] + stearic acid_C18H36O2 [cytosol] + ATP_C10H16N5O13P3 [cytosol] => 9 FADH2_C27H35N9O15P2 [mitochondrion] + diphosphate_H4O7P2 [cytosol] + 9 acetyl-CoA_C23H38N7O17P3S [cytosol] + 9 NADH_C21H29N7O14P2 [cytosol] + AMP_C10H14N5O7P [cytosol]. Grouped fatty acid degradation, encoded by (POX1 and FOX2) and POT1.

Genes: FOX2, POX1, POT1